One subsystem of 1290427.3 (emmamglass/Bacterial_Pathogens_GENRE_Database), a genome-scale metabolic model of Rickettsia prowazekii str. NMRC Madrid E: 3 reactions.
The model file names no subsystems; reactions are grouped by the subsystem or pathway that their identifiers have in BiGG, VMH, KEGG or MetaCyc, so a group may be only a fragment of its pathway.

reaction | equation | compartment | EC | gene rule | PMID
1-(5-phospho-D-ribosyl)-AMP 1,6-hydrolase | H2O + Phosphoribosyl-AMP ⇌ phosphoribosylformiminoaicar-phosphate | cytosol | 3.5.4.19 | - | -
N-(5'-Phospho-D-Ribosylformimino)-5-Amino-1- (5''-Phospho-D-Ribosyl)-4-Imidazolecarboxamide Ketol-Isomerase | phosphoribosylformiminoaicar-phosphate ⇌ phosphoribulosylformimino-AICAR-phosphate | cytosol | 5.3.1.16 | - | -
L-Histidine Carboxy-Lyase (Histamine-Forming) | H+ + L-Histidine → Histamine + CO2 | cytosol | 4.1.1.22, 4.1.1.28 | - | -

Subsystem: Histidine metabolism